A KEGG organism pathway
Organism: Chlamydia trachomatis L2b/UCH-1/proctitis (Prokaryotes > Bacteria > Chlamydiota > Chlamydia)
Derived from the reference map by orthology, which does not show that the pathway is active here.

## Reactions
  Phenol => 4-Hydroxybenzoate. 4-Hydroxybenzoate <=> Phenol + CO2 (R01238, EC 4.1.1.61). Catalysed by flavin prenyltransferase: CTLon_0467.

This pathway is Degradation of aromatic compounds - Chlamydia trachomatis L2b/UCH-1/proctitis.
KEGG pathway ctl01220
Class: Pathway map
